Cofactor and Prosthetic Group Biosynthesis in an organism or community that the file does not name
Subsystem of mcapsBath (ChristianLieven/memote-m-capsulatus), a genome-scale metabolic model of an organism or community that the file does not name. It holds 105 reactions and 99 genes.
The model file names no subsystems; reactions are grouped by the subsystem or pathway that their identifiers have in BiGG, VMH, KEGG or MetaCyc, so a group may be only a fragment of its pathway.

- chorismate(2-) -> 4-hydroxybenzoate + pyruvate in the cytosol. Chorismate pyruvate lyase (EC 4.1.3.40), encoded by MCA1335.
- 4-hydroxybenzoate + all-trans-Octaprenyl diphosphate <-> 4-hydroxy-3-octaprenylbenzoate + diphosphate(3-) in the cytosol. Hydroxybenzoate octaprenyltransferase (EC 2.5.1.39), encoded by MCA1336.
- 4-hydroxy-3-octaprenylbenzoate + H(+) <-> 2-octaprenylphenol + CO(2) in the cytosol. Octaprenyl-hydroxybenzoate decarboxylase (EC 4.1.1.98), encoded by MCA1240 or MCA3063.
- 2-octaprenylphenol + 0.5 dioxygen -> 3-(all-trans-octaprenyl)benzene-1,2-diol in the cytosol. 2-Octaprenylphenol hydroxylase, encoded by MCA1871 or MCA2019.
- 3-(all-trans-octaprenyl)benzene-1,2-diol + S-adenosyl-L-methionine -> 2-methoxy-6-(all-trans-octaprenyl)phenol + S-adenosyl-L-homocysteine + H(+) in the cytosol. 2-octaprenyl-6-hydroxyphenol methylase (EC 2.1.1.222), encoded by MCA1164 or MCA1272.
- 2-methoxy-6-(all-trans-octaprenyl)phenol + 0.5 dioxygen -> 2-Octaprenyl-6-methoxy-1,4-benzoquinol in the cytosol. 2-octaprenyl-6-methoxyphenol hydroxylase, encoded by MCA2769.
- 2-Octaprenyl-6-methoxy-1,4-benzoquinol + S-adenosyl-L-methionine -> 2-Octaprenyl-3-methyl-6-methoxy- 1,4-benzoquinol + S-adenosyl-L-homocysteine + H(+) in the cytosol. 2-Octaprenyl-6-methoxy-benzoquinol methylase (EC 2.1.1.201), encoded by MCA2017.
- 2-Octaprenyl-3-methyl-6-methoxy- 1,4-benzoquinol + 0.5 dioxygen -> 2-Octaprenyl-3-methyl-5-hydroxy-6-methoxy-1,4-benzoquinol in the cytosol. 2-Octaprenyl-3-methyl-6-methoxy-1,4-benzoquinol hydroxylase, encoded by MCA1754.
- 2-Octaprenyl-3-methyl-5-hydroxy-6-methoxy-1,4-benzoquinol [cytosol] + S-adenosyl-L-methionine [cytosol] -> S-adenosyl-L-homocysteine [cytosol] + H(+) [cytosol] + Ubiquinol-8 [inner membrane]. 3-Dimethylubiquinonol 3-methyltransferase (EC 2.1.1.64), encoded by MCA1164 or MCA1272.
- S-adenosyl-L-homocysteine + cobalt-precorrin-6A + 2 H(+) -> S-adenosyl-L-methionine + Cobalt-precorrin 5B in the cytosol. Cobalt precorrin 5b methyltransferase (EC 2.1.1.195), encoded by MCA2297.
- 8-amino-7-oxononanoic acid zwitterion + S-adenosyl-L-methionine -> S-adenosyl-4-methylthio-2-oxobutanoate + 7,8-diaminononanoate cation in the cytosol. Adenosylmethionine-8-amino-7-oxononanoate transaminase (EC 2.6.1.62), encoded by MCA0017.
- 2 S-adenosyl-L-methionine + uroporphyrinogen III(8-) -> 2 S-adenosyl-L-homocysteine + dihydrosirohydrochlorin + H(+) in the cytosol. Uroporphyrinogen methyltransferase (EC 2.1.1.107), encoded by MCA2089 or MCA3061.
- dihydrosirohydrochlorin + NAD(+) -> H(+) + NADH(2-) + sirohydrochlorin in the cytosol. Sirohydrochlorin dehydrogenase (NAD) (EC 1.3.1.76), encoded by MCA2089.
- 1-hydroxy-2-methyl-2-(E)-butenyl 4-diphosphate + H(+) + NADH(2-) -> Dimethylallyl diphosphate + H2O + NAD(+) in the cytosol. 1-hydroxy-2-methyl-2-(E)-butenyl 4-diphosphate reductase (dmpp) (EC 1.17.1.2), encoded by MCA1815.
- Dimethylallyl diphosphate + Isopentenyl diphosphate -> Geranyl diphosphate + diphosphate(3-) in the cytosol. Dimethylallyltranstransferase (EC 2.5.1.1), encoded by MCA0818.
- Geranyl diphosphate + Isopentenyl diphosphate -> Farnesyl diphosphate + diphosphate(3-) in the cytosol. Geranyltranstransferase (EC 2.5.1.10), encoded by MCA0818.
- Farnesyl diphosphate + H2O + heme b -> ferroheme o + diphosphate(3-) in the cytosol. Heme O synthase (EC 2.5.1.-), encoded by MCA0062.
- H2O + ferroheme o <-> 4 H(+) + heme a in the cytosol. Heme A synthase (EC 1.3), encoded by MCA1778.
- 2 H(+) + 5-phosphoribosyl diphosphate + quinolinate(2-) <-> CO(2) + nicotinate beta-D-ribonucleotide + diphosphate(3-) in the cytosol. Nicotinate-nucleotide diphosphorylase (carboxylating) (EC 2.4.2.19), encoded by MCA3101.
- N-[(R)-4-phosphonatopantothenoyl]-L-cysteinate + H(+) <-> CO(2) + D-pantetheine 4'-phosphate in the cytosol. Phosphopantothenoylcysteine decarboxylase (EC 4.1.1.36), encoded by MCA2784.
- 8-amino-7-oxononanoic acid zwitterion + holo-[acyl-carrier protein] + CO(2) -> L-alanine zwitterion + Pimelyl-[acyl-carrier protein] in the cytosol. 8-amino-7-oxononanoate synthase (EC 2.3.1.47), encoded by MCA1126. Closed in the default model.
- L-alanine zwitterion + H(+) + pimeloyl-CoA(5-) -> 8-amino-7-oxononanoic acid zwitterion + CO(2) + CoA in the cytosol. 8-amino-7-oxononanoate synthase (EC 2.3.1.47), encoded by MCA1126.
- 2 CO(2) + 2 5'-deoxyadenosine + 2 L-methionine zwitterion + protoporphyrinogen(2-) -> 2 S-adenosyl-L-methionine + coproporphyrinogen III(4-) in the cytosol. Oxygen Independent coproporphyrinogen-III oxidase (EC 1.3.98.3, 1.3.99.22), encoded by MCA0115 or MCA3079 or MCA2791.
- S-adenosyl-L-methionine + cobalt-sirohydrochlorin -> S-adenosyl-L-homocysteine + cobalt-precorrin 3 + H(+) in the cytosol. Precorrin-2 C20-methyltransferase (EC 2.1.1.151), encoded by MCA2295.
- S-adenosyl-L-methionine + cobalt-precorrin 3 -> S-adenosyl-L-homocysteine + cobalt-precorrin 4 in the cytosol. Precorrin-3B C17-methyltransferase (EC 2.1.1.131), encoded by MCA2293.
- coproporphyrinogen III(4-) + 2 H(+) + dioxygen -> 2 CO(2) + 2 H2O + protoporphyrinogen(2-) in the cytosol. Coproporphyrinogen oxidase (O2 required) (EC 1.3.3.3), encoded by MCA2791 or MCA0115 or MCA3079.
- 1.5 dioxygen + protoporphyrinogen(2-) -> 3 H2O + Protoporphyrin in the cytosol. Protoporphyrinogen oxidase (aerobic) (EC 1.3.3.4), no gene assigned.
- Fe(2+) + Protoporphyrin -> 2 H(+) + heme b in the cytosol. Ferrochelatase (EC 4.99.1.1), encoded by MCA1671.
- methanol + Pimelyl-[acyl-carrier protein] -> H2O + Pimelyl-[acyl-carrier protein] methyl ester in the cytosol. Pimeloyl-[ACP] methyl ester esterase (EC 3.1.1.85), encoded by MCA1127.
- ATP + H(+) + D-pantetheine 4'-phosphate -> 3'-dephospho-CoA(2-) + diphosphate(3-) in the cytosol. Pantetheine-phosphate adenylyltransferase (EC 2.7.7.3), encoded by MCA0066.
- ATP + 3'-dephospho-CoA(2-) -> ADP + CoA + H(+) in the cytosol. Dephospho-CoA kinase (EC 2.7.1.24), encoded by MCA2093.
- ATP + H(+) + beta-nicotinamide D-ribonucleotide <-> NAD(+) + diphosphate(3-) in the cytosol. Nicotinamide-nucleotide adenylyltransferase (EC 2.7.7.1, 2.7.7.18), encoded by MCA1879.
- ATP + NAD(+) -> ADP + H(+) + NADP(+) in the cytosol. NAD kinase (EC 2.7.1.23), encoded by MCA1859 or MCA2767 or MCA2768.
- (R)-4'-phosphopantothenate + CTP(3-) + L-cysteine zwitterion <-> N-[(R)-4-phosphonatopantothenoyl]-L-cysteinate + CMP + H(+) + diphosphate(3-) in the cytosol. Phosphopantothenate-cysteine ligase (EC 6.3.2.5), encoded by MCA2784.
- 5,6-dimethylbenzimidazole + nicotinate beta-D-ribonucleotide -> alpha-ribazole 5'-phosphate(2-) + H(+) + nicotinate in the cytosol. Nicotinate-nucleotide dimethylbenzimidazole phosphoribosyltransferase (EC 2.4.2.21), encoded by MCA0463.
- alpha-ribazole 5'-phosphate(2-) + H2O <-> phosphate + alpha-ribazole in the cytosol. Alpha-ribazole 5-phosphate phosphatase (EC 3.1.3.73), encoded by MCA0464.
- adenosylcobinamide-GDP + alpha-ribazole <-> adenosylcobalamin + GMP(3-) + H(+) in the cytosol. Adenosylcobalamin 5'-phosphate synthase (EC 2.7.8.26), encoded by MCA0465.
- Farnesyl diphosphate + 8 Isopentenyl diphosphate -> 8 diphosphate(3-) + Undecaprenyl diphosphate in the cytosol. Undecaprenyl diphosphate synthase (EC 2.5.1, 2.5.1.31, 2.5.1.), encoded by MCA0571.
- Farnesyl diphosphate + 5 Isopentenyl diphosphate -> all-trans-Octaprenyl diphosphate + 5 diphosphate(3-) in the cytosol. Octaprenyl pyrophosphate synthase (EC 2.5.1.90), encoded by MCA2996.
- 1-hydroxy-2-methyl-2-(E)-butenyl 4-diphosphate + H(+) + NADH(2-) -> H2O + Isopentenyl diphosphate + NAD(+) in the cytosol. 1-hydroxy-2-methyl-2-(E)-butenyl 4-diphosphate reductase (ipdp) (EC 1.17.1.2), encoded by MCA1815.
- flavin mononucleotide + H(+) + NADH(2-) -> FMNH2 + NAD(+) in the cytosol. FMN reductase - Gapfillinh, no gene assigned.
- Fe(2+) + sirohydrochlorin -> 3 H(+) + siroheme in the cytosol. Sirohydrochlorin ferrochelatase (EC 4.99.1.4), encoded by MCA2089. Closed in the default model.
- D-glyceraldehyde 3-phosphate + H(+) + pyruvate -> CO(2) + 1-deoxy-D-xylulose 5-phosphate(2-) in the cytosol. 1-deoxy-D-xylulose 5-phosphate synthase (EC 2.2.1.7), encoded by MCA0817.
- ATP + L-cysteine zwitterion + 1-deoxy-D-xylulose 5-phosphate(2-) + L-tyrosine zwitterion -> 4-Hydroxy-benzyl alcohol + 4-methyl-5-(2-phosphonatooxyethyl)thiazole(2-) + L-alanine zwitterion + AMP + CO(2) + H2O + H(+) + diphosphate(3-) in the cytosol. Thiazole phosphate synthesis, encoded by MCA0212 or MCA0247 or MCA0989 or MCA2884.
- 2-Methyl-4-amino-5-hydroxymethylpyrimidine diphosphate + 4-methyl-5-(2-phosphonatooxyethyl)thiazole(2-) + H(+) -> diphosphate(3-) + thiamine(1+) monophosphate(2-) in the cytosol. Thiamine-phosphate diphosphorylase (EC 2.5.1.3), encoded by MCA2999.
- ATP + thiamine(1+) monophosphate(2-) -> ADP + Thiamine diphosphate in the cytosol. Thiamine-phosphate kinase (EC 2.7.4.16), encoded by MCA1653.
- H2O + Thiamine diphosphate -> H(+) + phosphate + thiamine(1+) monophosphate(2-) in the cytosol. Thiamin pyrophosphatase (EC 3.6.1, 3.6.1.-, 3.6.1.15), encoded by MCA1653.
- 1-deoxy-D-xylulose 5-phosphate(2-) + H(+) + NADPH -> 2-C-methyl-D-erythritol 4-phosphate(2-) + NADP(+) in the cytosol. 1-deoxy-D-xylulose reductoisomerase (EC 1.1.1.267), encoded by MCA0573.
- 2-C-methyl-D-erythritol 4-phosphate(2-) + CTP(3-) + H(+) -> 4-CDP-2-C-methyl-D-erythritol(2-) + diphosphate(3-) in the cytosol. 2-C-methyl-D-erythritol 4-phosphate cytidylyltransferase (EC 2.7.7.60), encoded by MCA2517.
- 4-CDP-2-C-methyl-D-erythritol(2-) + ATP -> 4-CDP-2-C-methyl-D-erythritol 2-phosphate + ADP + H(+) in the cytosol. 4-(cytidine 5'-diphospho)-2-C-methyl-D-erythritol kinase (EC 2.7.1.148), encoded by MCA1055.
- 4-CDP-2-C-methyl-D-erythritol 2-phosphate -> 2-C-methyl-D-erythritol 2,4-cyclic diphosphate(2-) + CMP in the cytosol. 2-C-methyl-D-erythritol 2,4-cyclodiphosphate synthase (EC 4.6.1.12), encoded by MCA2518.
- 2-C-methyl-D-erythritol 2,4-cyclic diphosphate(2-) + 2 Flavodoxin reduced + H(+) -> 2 Flavodoxin semi oxidized + 1-hydroxy-2-methyl-2-(E)-butenyl 4-diphosphate + H2O in the cytosol. 2C-methyl-D-erythritol 2,4 cyclodiphosphate dehydratase, encoded by MCA2483.
- H2O + guanosine 3',5'-bis(diphosphate) -> GDP(2-) + diphosphate(3-) in the cytosol. Guanosine-3',5'-bis(diphosphate) 3'-diphosphatase (EC 3.1.7.2), encoded by MCA2023.
- H(+) + phosphate + guanosine 3',5'-bis(diphosphate) -> guanosine 3'-diphosphate 5'-triphosphate + H2O in the cytosol. Guanosine-5'-triphosphate,3'-diphosphate diphosphatase (EC 3.6.1.11, 3.6.1.40), encoded by MCA2123.
- AMP + guanosine 3'-diphosphate 5'-triphosphate + H(+) -> ATP + GTP in the cytosol. GTP diphosphokinase (EC 2.7.6.5), encoded by MCA1920.
- L-aspartate(1-) + H(+) -> beta-alanine zwitterion + CO(2) in the cytosol. Aspartate 1-decarboxylase (EC 4.1.1.11, 4.1.1.15), encoded by MCA2316.
- beta-alanine zwitterion + ATP + (R)-pantoate -> AMP + H(+) + (R)-pantothenate + diphosphate(3-) in the cytosol. Pantothenate synthase (EC 6.3.2.1), encoded by MCA2315.
- ATP + (R)-pantothenate -> (R)-4'-phosphopantothenate + ADP + H(+) in the cytosol. Pantothenate kinase (EC 2.7.1.33), encoded by MCA1780.
- 4-amino-5-hydroxymethyl-2-methylpyrimidine + ATP <-> 4-amino-2-methyl-5-phosphonatomethylpyrimidine(2-) + ADP + H(+) in the cytosol. Hydroxymethylpyrimidine kinase (ATP) (EC 2.7.1.49), encoded by MCA0629.
- 4-amino-2-methyl-5-phosphonatomethylpyrimidine(2-) + ATP -> 2-Methyl-4-amino-5-hydroxymethylpyrimidine diphosphate + ADP in the cytosol. Phosphomethylpyrimidine kinase (EC 2.7.4.7), encoded by MCA0629.
- D-ribulose 5-phosphate(2-) <-> 1-deoxy-L-glycero-tetrulose 4-phosphate + formate + H(+) in the cytosol. 3,4-Dihydroxy-2-butanone-4-phosphate synthase (EC 4.1.99.12), encoded by MCA1656.
- 5-amino-6-(D-ribitylamino)uracil + 1-deoxy-L-glycero-tetrulose 4-phosphate <-> 6,7-dimethyl-8-(1-D-ribityl)lumazine + 2 H2O + phosphate in the cytosol. Riboflavin synthase (EC 2.5.1.78, 2.5.1.9), encoded by MCA1655.
- 2 6,7-dimethyl-8-(1-D-ribityl)lumazine <-> 5-amino-6-(D-ribitylamino)uracil + riboflavin in the cytosol. Riboflavin synthase (EC 2.5.1.9), encoded by MCA1657 or MCA1865.
- ATP + riboflavin -> ADP + flavin mononucleotide + H(+) in the cytosol. Riboflavin kinase (EC 2.7.1.26), encoded by MCA2252.
- ATP + flavin mononucleotide + H(+) -> FAD + diphosphate(3-) in the cytosol. FMN adenylyltransferase (EC 2.7.7.2), encoded by MCA2252.
- flavin mononucleotide + H(+) + NADPH -> FMNH2 + NADP(+) in the cytosol. FMN reductase (NADPH) - Gapfilling, no gene assigned.
- 5-amino-6-(5-phospho-D-ribosylamino)uracil + H(+) + NADPH -> 5-amino-6-(5-phospho-D-ribitylamino)uracil + NADP(+) in the cytosol. 5-amino-6-(5-phosphoribosylamino)uracil reductase (EC 1.1.1.193), encoded by MCA1658.
- 5-amino-6-(5-phospho-D-ribitylamino)uracil + H2O -> 5-amino-6-(D-ribitylamino)uracil + phosphate in the cytosol. Pyrimidine phosphatase (EC 3.1.3.-, 3.1.3.104), no gene assigned.
- H2O + 4-(phosphonooxy)-L-threonine -> 4-hydroxy-L-threonine + phosphate in the cytosol. 4-Hydroxy-L-threonine synthase (EC 4.2.3, 4.2.3.1), encoded by MCA0596.
- 2-oxoglutarate + 4-(phosphonooxy)-L-threonine -> L-glutamate + (R)-3-hydroxy-2-oxo-4-(phosphonatoooxy)butanoate in the cytosol. O-Phospho-4-hydroxy-L-threonine:2-oxoglutarate aminotransferase (EC 2.6.1.52), encoded by MCA1420.
- ATP + L-cysteine zwitterion + L-glutamate -> ADP + L-gamma-glutamyl-L-cysteinate(1-) + H(+) + phosphate in the cytosol. Gamma-glutamylcysteine synthetase (EC 6.3.2.2), encoded by MCA2467.
- ATP + L-gamma-glutamyl-L-cysteinate(1-) + glycine -> ADP + glutathione + H(+) + phosphate in the cytosol. Glutathione synthetase (EC 6.3.2.3), encoded by MCA2338.
- glutathione + H2O -> L-cysteinylglycine + L-glutamate in the cytosol. Glutathione hydralase (periplasmic) (EC 3.4.19, 3.4.19.13), encoded by MCA2148.
- ATP + 7,8-dihydropteroate + L-glutamate -> ADP + dihydrofolate(2-) + H(+) + phosphate in the cytosol. Dihydrofolate synthase (EC 6.3.2.12, 6.3.2.17), encoded by MCA2492.
- dihydrofolate(2-) + H(+) + NADPH -> NADP(+) + (6S)-5,6,7,8-tetrahydrofolate in the cytosol. Dihydrofolate reductase (EC 1.5.1.3), encoded by MCA2729.
- ATP + L-glutamate + tRNA(Glu) -> AMP + L-glutamyl-tRNA(Glu) + diphosphate(3-) in the cytosol. Glutamyl-tRNA synthetase (EC 6.1.1, 6.1.1.17, 6.1.1.24), encoded by MCA0510 or MCA1234.
- L-glutamyl-tRNA(Glu) + H(+) + NADPH -> (S)-4-amino-5-oxopentanoic acid zwitterion + NADP(+) + tRNA(Glu) in the cytosol. Glutamyl-tRNA reductase (EC 1.2.1.70), encoded by MCA1052.
- (S)-4-amino-5-oxopentanoic acid zwitterion <-> 5-aminolevulinate in the cytosol. Glutamate-1-semialdehyde aminotransferase (EC 5.4.3.8), encoded by MCA0054.
- 2 5-aminolevulinate <-> 2 H2O + H(+) + porphobilinogen(1-) in the cytosol. Porphobilinogen synthase (EC 4.2.1.24), encoded by MCA2793.
- H2O + 4 porphobilinogen(1-) -> preuroporphyrinogen(8-) + 4 Ammonium in the cytosol. Hydroxymethylbilane synthase (EC 2.5.1.61, 4.3.1.8), encoded by MCA3060.
- preuroporphyrinogen(8-) <-> H2O + uroporphyrinogen III(8-) in the cytosol. Uroporphyrinogen-III synthase (EC 4.2.1.75), encoded by MCA3061.
- 4 H(+) + uroporphyrinogen III(8-) -> 4 CO(2) + coproporphyrinogen III(4-) in the cytosol. Uroporphyrinogen decarboxylase (uroporphyrinogen III) (EC 4.1.1.37), encoded by MCA0332.
- L-aspartate(1-) + dioxygen -> hydrogen peroxide + H(+) + Iminoaspartate in the cytosol. L-aspartate oxidase (EC 1.4.3.16), encoded by MCA1472.
- glycerone phosphate + Iminoaspartate -> 2 H2O + phosphate + quinolinate(2-) in the cytosol. Quinolinate synthase (EC 2.5.1.72), encoded by MCA0376.
- H2O + nicotinamide -> nicotinate + Ammonium in the cytosol. Nicotinamidase (EC 3.5.1.19), encoded by MCA2761.
- 3-methyl-2-oxobutanoate + H2O + (6R)-5,10-methylenetetrahydrofolate -> 2-dehydropantoate + (6S)-5,6,7,8-tetrahydrofolate in the cytosol. 3-methyl-2-oxobutanoate hydroxymethyltransferase (EC 2.1.2.11), encoded by MCA2314.
- 2-dehydropantoate + H(+) + NADPH -> NADP(+) + (R)-pantoate in the cytosol. 2-dehydropantoate 2-reductase (EC 1.1.1.169), encoded by MCA2523.
- apo-[acyl-carrier protein] + CoA -> holo-[acyl-carrier protein] + H(+) + adenosine 3',5'-bisphosphate in the cytosol. Acyl-carrier protein synthase (EC 2.7.8.7), encoded by MCA1522. Closed in the default model.
- ADP + dethiobiotin(1-) + 3 H(+) + phosphate -> ATP + CO(2) + 7,8-diaminononanoate cation in the cytosol. Dethiobiotin synthase (EC 6.3.3.3), encoded by MCA1129.
- Enoylglutaryl-[acp] methyl ester + H2O -> 3-Hydroxyglutaryl-[acp] methyl ester in the cytosol. 3-Oxo-glutaryl-[ACP] methyl ester dehydratase (EC 4.2.1.59), encoded by MCA2445.
- Enoylglutaryl-[acp] methyl ester + H(+) + NADPH -> Glutaryl-[acp] methyl ester + NADP(+) in the cytosol. Enoylglutaryl-[ACP] methyl ester reductase (EC 1.3.1.10), encoded by MCA1263.
- Enoylpimeloyl-[acp] methyl ester + H2O -> 3-Hydroxypimeloyl-[acp] methyl ester in the cytosol. 3-Oxo-pimeloyl-[ACP] methyl ester dehydratase (EC 4.2.1.59), encoded by MCA2445.
- Enoylpimeloyl-[acp] methyl ester + H(+) + NADPH -> NADP(+) + Pimelyl-[acyl-carrier protein] methyl ester in the cytosol. Enoylpimeloyl-[ACP] methyl ester reductase (EC 1.3.1.10), encoded by MCA1263.
- chorismate(2-) + L-glutamine zwitterion -> 4-amino-4-deoxychorismate(1-) + L-glutamate in the cytosol. 4-amino-4-deoxychorismate synthase (EC 2.6.1.85), encoded by MCA2870.
- 4-amino-4-deoxychorismate(1-) -> 4-aminobenzoate + H(+) + pyruvate in the cytosol. 4-aminobenzoate synthase (EC 4.1.3.38), encoded by MCA1998.
- 2-Amino-4-hydroxy-6-hydroxymethyl-7,8-dihydropteridine diphosphate + 4-aminobenzoate -> 7,8-dihydropteroate + diphosphate(3-) in the cytosol. Dihydropteroate synthase (EC 2.5.1.15), encoded by MCA2317.
- GTP + H2O -> cyclic pyranopterin monophosphate hydrate + diphosphate(3-) in the cytosol. Cyclic pyranopterin monophosphate synthase (EC 4.1.99.18), encoded by MCA1949 or MCA2730.
- 3 H(+) + 2 NADPH + 7-cyano-7-deazaguanine -> 2 NADP(+) + 7-ammoniomethyl-7-deazaguanine in the cytosol. 7-cyano-7-deazaguanine reductase (EC 1.7.1.13), encoded by MCA2441.
- adenosylcob(III)yrinate a,c-diamide + 4 ATP + 4 L-glutamine zwitterion + 4 H2O -> adenosylcobyrate + 4 ADP + 4 L-glutamate + 4 H(+) + 4 phosphate in the cytosol. Adenosylcobyric acid synthase (glutamine-hydrolysing) (EC 6.3.5.10), encoded by MCA2304.
- ATP + cob(I)inamide + H(+) -> adenosylcobinamide + triphosphate(4-) in the cytosol. Cobinamide adenyltransferase (EC 2.5.1.17), encoded by MCA1814 or MCA2291.
- adenosylcobinamide + ATP -> adenosylcobinamide phosphate(1-) + ADP + H(+) in the cytosol. Adenosyl cobinamide kinase (EC 2.7.1.156), encoded by MCA0462.
- adenosylcobinamide phosphate(1-) + GTP + H(+) -> adenosylcobinamide-GDP + diphosphate(3-) in the cytosol. Adenosyl cobinamide phosphate guanyltransferase (EC 2.7.7.62), encoded by MCA0462.
- cobalt-precorrin-6A + H(+) + NADPH -> Cobalt-dihydro-precorrin 6 + NADP(+) in the cytosol. Cobalt-Precorrin-6A reductase (EC 1.3.1.54), no gene assigned.
- ATP + L-threonine zwitterion -> ADP + H(+) + L-Threonine O-3-phosphate in the cytosol. L-threonine kinase - Gapfilling, no gene assigned.
- GTP + H2O -> 7,8-dihydroneopterin 3'-triphosphate(4-) + formate + H(+) in the cytosol. GTP cyclohydrolase I (EC 3.5.4.16), encoded by MCA1670.